Formaldehyde assimilation: Ribulose monophosphate pathway in Staphylococcus aureus subsp. aureus Mu50
Subsystem of Staphylococcus aureus subsp. aureus Mu50 SEED model (ModelSEED/ProjectNotebooks), a genome-scale metabolic model of Staphylococcus aureus subsp. aureus Mu50. It holds 8 reactions and 8 genes.

reaction | equation | compartment | EC | gene rule | PMID
D-Glucose-6-phosphate ketol-isomerase | D-glucose-6-phosphate <=> D-fructose-6-phosphate | cytosol | 5.3.1.9 | peg.962 | -
L-Glutamine:D-fructose-6-phosphate aminotransferase (hexose | L-Glutamine + D-fructose-6-phosphate <=> L-Glutamate + D-Glucosamine phosphate | cytosol | 2.6.1.16 | peg.2154 | -
D-Glucosamine-6-phosphate ketol-isomerase(deaminating) | H2O + D-Glucosamine phosphate => NH3 + D-fructose-6-phosphate | cytosol | 3.5.99.6 | peg.569 | -
beta-D-Glucose 6-phosphate ketol-isomerase | beta-D-Glucose 6-phosphate <=> D-fructose-6-phosphate | cytosol | 5.3.1.9 | peg.962 | -
D-Glucose-6-phosphate:NADP+ 1-oxoreductase | NADP + D-glucose-6-phosphate <=> NADPH + H+ + 6-phospho-D-glucono-1-5-lactone | cytosol | 1.1.1.49 | peg.1505 | -
6-Phospho-D-glucono-1,5-lactone lactonohydrolase | H2O + 6-phospho-D-glucono-1-5-lactone <=> H+ + 6-Phospho-D-gluconate | cytosol | 3.1.1.31 | peg.1921 | -
6-Phospho-D-gluconate:NADP+ 2-oxidoreductase (decarboxylating) | NADP + 6-Phospho-D-gluconate => NADPH + CO2 + D-Ribulose5-phosphate | cytosol | 1.1.1.44 | peg.1511 | -
D-Fructose-1,6-bisphosphate D-glyceraldehyde-3-phosphate-lyase | D-fructose-1,6-bisphosphate <=> Glycerone-phosphate + Glyceraldehyde3-phosphate | cytosol | 4.1.2.13 | peg.2125 or peg.2606 | -

Genes: peg.962, peg.1505, peg.2125, peg.2606, peg.2154, peg.1511, peg.1921, peg.569